S60_minglc_871_04-11-2021 (andreas-wagner-uzh/community-assembly-2022): Pentose phosphate pathway
Organism: an organism or community that the file does not name
4 reactions.
The model file names no subsystems; reactions are grouped by the subsystem or pathway that their identifiers have in BiGG, VMH, KEGG or MetaCyc, so a group may be only a fragment of its pathway.

reaction | equation | compartment | EC | gene rule | PMID
2-amino-2-deoxy-D-gluconate ammonia-lyase | Glucosaminate → NH3 + 2ddglcn | cytosol | - | - | -
Sedoheptulose-7-phosphate:D-glyceraldehyde-3-phosphate | Glyceraldehyde3-phosphate + s7p ⇌ D-fructose-6-phosphate + D-Erythrose4-phosphate | cytosol | - | - | -
D-Fructose 6-phosphate:D-glyceraldehyde-3-phosphate glycolaldehyde transferase | Glyceraldehyde3-phosphate + 6-O-phosphonato-beta-D-fructofuranose ⇌ D-Xylulose5-phosphate + D-Erythrose4-phosphate | cytosol | - | - | -
Sedoheptulose-7-phosphate:D-glyceraldehyde-3-phosphate | Glyceraldehyde3-phosphate + s7p ⇌ D-Erythrose4-phosphate + 6-O-phosphonato-beta-D-fructofuranose | cytosol | - | - | -